One subsystem of 1196167.3 (emmamglass/PATHGENN), a genome-scale metabolic model of Listeria monocytogenes serotype 1/2a str. 10-4754: 10 reactions and 39 genes.
The model file names no subsystems; reactions are grouped by the subsystem or pathway that their identifiers have in BiGG, VMH, KEGG or MetaCyc, so a group may be only a fragment of its pathway.
The model names genes by KEGG entries, such as lmo:lmo0503. These are probably homologs, not this organism's own genes.

- Dulcose + Protein N-pros-phosphohistidine <=> Galactitol 1-phosphate + Protein histidine in the cytosol. Protein-N(pai)-phosphohistidine:sugar N(pai)-phosphotransferase (EC 2.7.1.69), encoded by lmo:lmo0503 or lmo:lmo2098 or lmo:lmo2666 or lmo:lmo2096 or lmo:lmo2097 or lmo:lmo2665 or lmo:lmo0508 or lmo:lmo2667 or lmo:lmo0507.
- beta-Lactose + Protein N-pros-phosphohistidine <=> Lactose-6-phosphate + Protein histidine in the cytosol. Protein-N(pai)-phosphohistidine:sugar N(pai)-phosphotransferase (EC 2.7.1.69), encoded by ssv:SSU98_1049 or liv:LIV_0816 or eft:M395_00605 or erm:EYR00_14535 or sri:SELR_04240 or ssb:SSUBM407_0887 or lct:BI355_1205 or schr:DWB92_03165 or seri:SERIO_v1c00550 or sff:FOB90_00990 or eat:EAT1b_1051 or lje:BUE77_05060 or csb:CLSA_c41100 or lmoe:BN418_1054 or spat:A0O21_01305 or ssch:LH95_06740.
- D-Chondrosamine + Protein N-pros-phosphohistidine <=> D-Galactosamine 6-phosphate + Protein histidine in the cytosol. Protein-N(Pai)-Phosphohistidine:D-Galactosamine N(Pai)-Phosphotransferase (EC 2.7.1.69), encoded by ppe:PEPE_0171.
- D-Tagatose 6-phosphate + CTP <=> CDP + D-Tagatose 1,6-biphosphate + H+ in the cytosol. CTP:D-Tagatose 6-phosphate 1-phosphotransferase (EC 2.7.1.11), encoded by lmo:lmo1571.
- ITP + D-Tagatose 6-phosphate <=> IDP + H+ + D-Tagatose 1,6-biphosphate in the cytosol. ITP:D-Tagatose 6-phosphate 1-phosphotransferase (EC 2.7.1.11), encoded by lmo:lmo1571.
- UTP + D-Tagatose 6-phosphate <=> UDP + H+ + D-Tagatose 1,6-biphosphate in the cytosol. UTP:D-Tagatose 6-phosphate 1-phosphotransferase (EC 2.7.1.11), encoded by lmo:lmo1571.
- ATP + D-Tagatose 6-phosphate <=> ADP + H+ + D-Tagatose 1,6-biphosphate in the cytosol. ATP:D-tagatose-6-phosphate 1-phosphotransferase (EC 2.7.1.11, 2.7.1.144, 2.7.1.56), encoded by lmo:lmo1571.
- D-Tagatose 1,6-biphosphate <=> Glycerone-phosphate + Glyceraldehyde3-phosphate in the cytosol. D-Tagatose 1,6-Bisphosphate D-Glyceraldehyde-3-Phosphate-Lyase (Glycerone-Phosphate-Forming) (EC 4.1.2.40), encoded by lmo:lmo0539 or leo:AMK43_01060.
- UDP-glucose <=> UDP-galactose in the cytosol. 4-epimerase (EC 5.1.3.2), encoded by lmt:LMRG_01771 or nin:NADRNF5_2114 or mcl:MCCL_0656.
- H2O + Sucrose <=> D-Fructose + ALPHA-D-GLUCOSE in the cytosol. Sucrose Alpha-Glucohydrolase (EC 3.2.1.10, 3.2.1.20, 3.2.1.26), encoded by lmg:LMKG_02792 or saca:FFV09_16835 or lmn:LM5578_2834 or hba:Hbal_2466 or cay:CEA_G2898 or fln:FLA_4894 or lmn:LM5578_0300.

Subsystem: Galactose metabolism